Phenylalanine metabolism in Geobacillus thermodenitrificans (strain NG80-2)
Subsystem of Path2Models BMID000000141494, a genome-scale metabolic model of Geobacillus thermodenitrificans (strain NG80-2). It holds 21 reactions and 44 genes.
The model assigns no subsystems; reactions are grouped by the KEGG pathway of their KEGG reaction, so a group may be only a fragment of its pathway. Arrows are two-way because the pipeline did not curate directions.

reaction | equation | compartment | EC | gene rule | PMID
R02601 | H2O + 2-Hydroxy-2,4-pentadienoate ⇌ 4-hydroxy-2-oxopentanoate | intracellular | 4.2.1.-, 4.2.1.80 | GTNG_3153 or MetaCyc_GIXT_1458_MONOMER or MetaCyc_GIXT_3249_MONOMER | -
4-hydroxy-2-oxopentanoate pyruvate-lyase (acetaldehyde-forming) | pyruvate + acetaldehyde ⇌ 4-hydroxy-2-oxopentanoate | intracellular | 4.1.3.39 | GTNG_3151 or MetaCyc_GIXT_3247_MONOMER | -
L-Phenylalanine:2-oxoglutarate aminotransferase | 2-oxoglutarate + L-phenylalanine ⇌ keto-phenylpyruvate + L-glutamate | intracellular | 2.6.1.1, 2.6.1.24, 2.6.1.42, 2.6.1.5, 2.6.1.57, 2.6.1.58, 2.6.1.60, 2.6.1.7, 2.6.1.9 | GTNG_2132 or GTNG_2107 or GTNG_1916 or MetaCyc_GIXT_395_MONOMER or MetaCyc_GIXT_1753_MONOMER or MetaCyc_GIXT_2186_MONOMER | -
L-phenylalanine:NAD+ oxidoreductase (deaminating) | H2O + NAD(+) + L-phenylalanine ⇌ H(+) + NADH(2-) + NH4(+) + keto-phenylpyruvate | intracellular | 1.4.1.20, 1.4.1.9 | GTNG_1916 or GTNG_2107 or GTNG_2132 or MetaCyc_GIXT_1990_MONOMER | -
(S)-3-hydroxyacyl-CoA:NAD+ oxidoreductase | H(+) + NADH(2-) + 3-oxoadipyl-CoA(5-) ⇌ 3-hydroxyadipyl-CoA + NAD(+) | intracellular | 1.1.1.157, 1.1.1.35 | GTNG_1174 or GTNG_1921 or GTNG_3340 or MetaCyc_GIXT_1243_MONOMER | -
(3S)-3-hydroxyacyl-CoA hydro-lyase | H2O + 2,3-didehydroadipoyl-CoA ⇌ 3-hydroxyadipyl-CoA | intracellular | 4.2.1.17 | - | -
acetaldehyde:NAD+ oxidoreductase (CoA-acetylating) | H(+) + NADH(2-) + acetyl-CoA(4-) ⇌ CoA + acetaldehyde + NAD(+) | intracellular | 1.2.1.10 | GTNG_3152 or MetaCyc_GIXT_342_MONOMER or MetaCyc_GIXT_397_MONOMER or MetaCyc_GIXT_1343_MONOMER or MetaCyc_GIXT_1903_MONOMER or MetaCyc_GIXT_1942_MONOMER or MetaCyc_GIXT_1975_MONOMER or MetaCyc_GIXT_2025_MONOMER or MetaCyc_GIXT_3248_MONOMER | -
Phenylethylalcohol:NAD+ oxidoreductase | H(+) + NADH(2-) + phenylacetaldehyde ⇌ 2-phenylethanol + NAD(+) | intracellular | 1.1.1.1, 1.1.1.90 | MetaCyc_GIXT_1834_MONOMER | -
Phenethylamine:oxygen oxidoreductase (deaminating) | H2O + dioxygen + phenylethylamine ⇌ NH4(+) + hydrogen peroxide + phenylacetaldehyde | intracellular | 1.4.3.21, 1.4.3.22, 1.4.3.4, 1.4.3.6 | GTNG_0259 | -
D-phenylalanine:acceptor oxidoreductase (deaminating) | H2O + D-phenylalanine zwitterion + an oxidized electron acceptor ⇌ NH4(+) + keto-phenylpyruvate + AH2 | intracellular | 1.4.99.1 | GTNG_1252 | -
L-Phenylalanine:oxygen oxidoreductase (deaminating) | H2O + dioxygen + L-phenylalanine ⇌ NH4(+) + keto-phenylpyruvate + hydrogen peroxide | intracellular | 1.4.3.2 | GTNG_1916 or GTNG_2107 or GTNG_2132 | -
D-Phenylalanine:2-oxoglutarate aminotransferase | 2-oxoglutarate + D-phenylalanine zwitterion ⇌ keto-phenylpyruvate + D-glutamate | intracellular | 2.6.1.21 | GTNG_0579 | -
L-phenylalanine:pyruvate aminotransferase | pyruvate + L-phenylalanine ⇌ keto-phenylpyruvate + L-alanine zwitterion | intracellular | 2.6.1.58 | GTNG_1916 or GTNG_2107 or GTNG_2132 | -
2-(1,2-epoxy-1,2-dihydrophenyl)acetyl-CoA isomerase | oxepin-CoA ⇌ 2-(1,2-epoxy-1,2-dihydrophenyl)acetyl-CoA | intracellular | 5.3.3.18 | GTNG_1529 or GTNG_1923 or MetaCyc_GIXT_1997_MONOMER | -
phenylacetyl-CoA:oxygen oxidoreductase (1,2-epoxidizing) | H2O + 2-(1,2-epoxy-1,2-dihydrophenyl)acetyl-CoA + NADP(+) ⇌ H(+) + dioxygen + phenylacetyl-CoA(4-) + NADPH | intracellular | 1.14.13.149 | GTNG_1895 or GTNG_1926 or GTNG_1927 or GTNG_1928 or GTNG_1929 or MetaCyc_GIXT_2003_MONOMER | -
L-Phenylalanine:oxygen 2-oxidoreductase (decarboxylating) | dioxygen + L-phenylalanine ⇌ CO(2) + 2-phenylacetamide | intracellular | 1.11.1.21, 1.11.1.7 | GTNG_1561 | -
Phenylacetate:CoA ligase | diphosphate(3-) + AMP + phenylacetyl-CoA(4-) ⇌ CoA + ATP + phenylacetate | intracellular | 6.2.1.-, 6.2.1.30 | GTNG_1930 or MetaCyc_GIXT_2004_MONOMER | -
Succinyl-CoA:acetyl-CoA C-acyltransferase | CoA + 3-oxoadipyl-CoA(5-) ⇌ acetyl-CoA(4-) + succinyl-CoA(5-) | intracellular | 2.3.1.-, 2.3.1.16, 2.3.1.174 | GTNG_1920 or GTNG_1175 or GTNG_2959 | -
R09839 | CoA + 3-oxo-5,6-dehydrosuberyl-CoA ⇌ acetyl-CoA(4-) + 2,3-didehydroadipoyl-CoA | intracellular | - | GTNG_1529 or GTNG_1920 or GTNG_1923 | -
2-oxepin-2(3H)-ylideneacetyl-CoA hydrolyase | H2O + oxepin-CoA ⇌ 3-oxo-5,6-dehydrosuberyl-CoA semialdehyde | intracellular | 3.7.1.16 | - | -
3-oxo-5,6-dehydrosuberyl-CoA semialdehyde:NADP+ oxidoreductase | H2O + 3-oxo-5,6-dehydrosuberyl-CoA semialdehyde + NADP(+) ⇌ 2 H(+) + 3-oxo-5,6-dehydrosuberyl-CoA + NADPH | intracellular | 1.17.1.7 | - | -